One subsystem of CC (cumbof/muODE), a genome-scale metabolic model of an organism or community that the file does not name: 7 reactions and 9 genes.

1. L-cystathionine cysteine-lyase (deaminating; 2-oxobutanoate-forming), EC 4.4.1.1
   H2O + Cystathionine → NH3 + 2-Oxobutyrate + L-Cysteine  (cytosol)
   Genes: CP102277_1_1801 or CP102277_1_2786 or CP102277_1_2793 or CP102277_1_2870 or CP102277_1_321 or CP102277_1_323 or CP102277_1_950

2. L-Cysteine hydrogen-sulfide-lyase (deaminating; pyruvate-forming), EC 4.4.1.1
   H2O + L-Cysteine → H+ + Pyruvate + NH3 + H2S  (cytosol)
   Genes: CP102277_1_1522 or CP102277_1_1801 or CP102277_1_2245 or CP102277_1_2786 or CP102277_1_2793 or CP102277_1_2870 or CP102277_1_321 or CP102277_1_323 or CP102277_1_950

3. L-Cystine L-Cysteine-lyase (deaminating), EC 4.4.1.1
   H2O + L-Cystine ⇌ Pyruvate + NH3 + Thiocysteine  (cytosol)
   Genes: CP102277_1_1522 or CP102277_1_1801 or CP102277_1_2245 or CP102277_1_2786 or CP102277_1_2793 or CP102277_1_2870 or CP102277_1_321 or CP102277_1_323 or CP102277_1_950

4. Selenomethionine methanethiol-lyase (deaminating), EC 4.4.1.1
   H2O + Selenomethionine ⇌ NH3 + 2-Oxobutyrate + Methaneselenol  (cytosol)
   Genes: CP102277_1_1801 or CP102277_1_2786 or CP102277_1_2793 or CP102277_1_2870 or CP102277_1_321 or CP102277_1_323 or CP102277_1_950

5. Selenocystathionine Lysteine-lyase (deaminating), EC 4.4.1.1
   H2O + Selenocystathionine ⇌ NH3 + 2-Oxobutyrate + Selenocysteine  (cytosol)
   Genes: CP102277_1_1801 or CP102277_1_2786 or CP102277_1_2793 or CP102277_1_2870 or CP102277_1_321 or CP102277_1_323 or CP102277_1_950

6. 2-Aminobut-2-enoate aminohydrolase (spontaneous), EC 4.4.1.1
   H2O + 2-Aminobut-2-enoate → NH3 + 2-Oxobutyrate  (cytosol)
   Genes: CP102277_1_1801 or CP102277_1_2786 or CP102277_1_2793 or CP102277_1_2870 or CP102277_1_321 or CP102277_1_323 or CP102277_1_950

7. 2-iminopropanoate deaminase, EC 3.5.99.10
   H2O + 2-iminiopropanoate → Pyruvate + NH3  (cytosol)

Subsystem: L-cysteine degradation II